One subsystem of 1283.980 (emmamglass/Bacterial_Pathogens_GENRE_Database), a genome-scale metabolic model of Staphylococcus haemolyticus: 3 reactions and 9 genes.
The model file names no subsystems; reactions are grouped by the subsystem or pathway that their identifiers have in BiGG, VMH, KEGG or MetaCyc, so a group may be only a fragment of its pathway.
Gene identifiers with a prefix, such as sha:SH1845, appear to be sequence matches in KEGG and can belong to other species.

1. Myo-Inositol-1(Or 4)-Monophosphatase, EC 3.1.3.25
   Inositol 3-phosphate + H2O => Phosphate + L-Inositol  (cytosol)
   Genes: sha:SH1845 or eat:EAT1b_2794 or shh:ShL2_02436 or sha:SH0746

2. Dtdp-Glucose 4,6-Dehydratase, EC 4.2.1.46
   dTDPglucose => dTDP-4-oxo-6-deoxy-D-glucose + H2O  (cytosol)
   Genes: hma:rrnAC2178

3. Hexokinase, EC 2.7.1.1, 2.7.1.2
   ATP + D-Glucose <=> D-glucose-6-phosphate + ADP + H+  (cytosol)
   Genes: bgd:bgla_1g08700 or upi:EJG51_007175 or bce:BC0441 or sha:SH1369

Genes: sha:SH1845, eat:EAT1b_2794, shh:ShL2_02436, sha:SH0746, hma:rrnAC2178, bgd:bgla_1g08700, upi:EJG51_007175, bce:BC0441, sha:SH1369

Subsystem: Streptomycin biosynthesis